A KEGG organism pathway
Organism: Escherichia coli O18:K1:H7 IHE3034 (ExPEC) (Prokaryotes > Bacteria > Enterobacteria > Escherichia)
The steps and any description are KEGG's general ones. This genome's genes are matched to them by orthology.

## Reactions
- Cyclohexane-1-carboxylate => trans-4-Hydroxycyclohexanecarboxylate. Cyclohexane-1-carboxylate + 2 Reduced ferredoxin + Oxygen + 2 H+ <=> trans-4-Hydroxycyclohexanecarboxylate + 2 Oxidized ferredoxin + H2O (R13327, EC 1.14.15.40). Catalysed by ferredoxin, 2Fe-2S: fdx (ECOK1_2873).
- 3-Oxoadipyl-CoA => Succinyl-CoA + Acetyl-CoA. Succinyl-CoA + Acetyl-CoA <=> CoA + 3-Oxoadipyl-CoA (R00829, EC 2.3.1.16). Catalysed by acetyl-CoA acyltransferase: fadI (ECOK1_2623), fadA (ECOK1_4314).
- 3-Hydroxypimeloyl-CoA => 3-Oxopimeloyl-CoA. 3-Hydroxypimeloyl-CoA + NAD+ <=> 3-Oxopimeloyl-CoA + NADH + H+ (R05305, EC 1.1.1.35). Catalysed by 3-hydroxyacyl-CoA dehydrogenase / enoyl-CoA hydratase / 3-hydroxybutyryl-CoA epimerase: fadJ (ECOK1_2622); 3-hydroxyacyl-CoA dehydrogenase / enoyl-CoA hydratase / 3-hydroxybutyryl-CoA epimerase / enoyl-CoA isomerase: fadB (ECOK1_4315).
- 3-Oxopimeloyl-CoA => Glutaryl-CoA. 3-Oxopimeloyl-CoA + CoA <=> Glutaryl-CoA + Acetyl-CoA (R05586, EC 2.3.1.16). Catalysed by acetyl-CoA acyltransferase: fadI, fadA.
- Crotonoyl-CoA => (S)-3-Hydroxybutanoyl-CoA. (S)-3-Hydroxybutanoyl-CoA <=> Crotonoyl-CoA + H2O (R03026, EC 4.2.1.17). Catalysed by 3-hydroxyacyl-CoA dehydrogenase / enoyl-CoA hydratase / 3-hydroxybutyryl-CoA epimerase: fadJ; 3-hydroxyacyl-CoA dehydrogenase / enoyl-CoA hydratase / 3-hydroxybutyryl-CoA epimerase / enoyl-CoA isomerase: fadB.
- Acetoacetyl-CoA => Acetyl-CoA. 2 Acetyl-CoA <=> CoA + Acetoacetyl-CoA (R00238, EC 2.3.1.16, 2.3.1.9). Catalysed by acetyl-CoA C-acetyltransferase: ECOK1_2459, ECOK1_3248; acetyl-CoA acyltransferase: fadI, fadA.

The pathway described above: Benzoate degradation - Escherichia coli O18:K1:H7 IHE3034 (ExPEC)
KEGG pathway eih00362
Class: Metabolism > Xenobiotics biodegradation and metabolism
